Pathway: Ribosome biogenesis in eukaryotes - Alteromonas stellipolaris LMG 21861
KEGG pathway asq03008
Organism: Alteromonas stellipolaris LMG 21861 (Prokaryotes > Bacteria > other Gammaproteobacteria > Alteromonas)
Genes are placed on KEGG's reference pathway by orthology. The organism may not use every step.
Class: Genetic Information Processing > Translation

Genes
rnc (AVL57_14295): ribonuclease III [K03685; EC 3.1.26.3]
AVL57_03495: oligoribonuclease [K13288; EC 3.1.-.-]
AVL57_15920: kinase [K07178; EC 2.7.11.1]
